biotin-carboxyl carrier protein assembly in an organism or community that the file does not name
Subsystem of TRUNC_070 (petemeng/metagenomics-best-practices), a genome-scale metabolic model of an organism or community that the file does not name. It holds 3 reactions and 2 genes.

- Acetyl-CoA + carboxybiotin → Malonyl-CoA + BIOT in the cytosol. Acetyl-CoA carbon-dioxide ligase (EC 2.1.3.15), encoded by TRUNC_070__k141_21507_15.
- ATP + H2CO3 + Holo-[carboxylase] → H+ + ADP + Phosphate + Carboxybiotin-carboxyl-carrier protein in the cytosol. biotin-carboxyl-carrier-protein:carbon-dioxide ligase (ADP-forming) (EC 6.3.4.14), encoded by TRUNC_070__k141_21507_57.
- Acetyl-CoA + Carboxybiotin-carboxyl-carrier protein → Malonyl-CoA + Holo-[carboxylase] in the cytosol. Acetyl-CoA:carbon-dioxide ligase (ADP-forming) (EC 2.1.3.15), encoded by TRUNC_070__k141_21507_15.

Genes: TRUNC_070__k141_21507_15, TRUNC_070__k141_21507_57